Purine metabolism in an organism or community that the file does not name
Subsystem of 1496.3129.PATRIC.KEGGprot.bhi (csbl/cdifficile_diet_interactions), a genome-scale metabolic model of an organism or community that the file does not name. It holds 73 reactions and 83 genes.
The model file names no subsystems; reactions are grouped by the subsystem or pathway that their identifiers have in BiGG, VMH, KEGG or MetaCyc, so a group may be only a fragment of its pathway.
Gene identifiers with a prefix, such as lacs:H4075_07010, appear to be sequence matches in KEGG and can belong to other species.

- H2O + ATP → ADP + Phosphate + H+ in the cytosol. 3.6.4.9-RXN (EC 3.6.1.15, 3.6.1.3, 3.6.1.5), encoded by lacs:H4075_07010 or saf:SULAZ_1426 or dvl:Dvul_0060 or aaxa:NCTC10138_00241 or cdf:CD630_21150 or play:DNR44_009970 or ssg:Selsp_1416 or cia:BEN51_12455.
- L-Aspartate + 5'-Phosphoribosyl-4-carboxy-5-aminoimidazole + ATP → SAICAR + ADP + Phosphate + 2 H+ in the cytosol. Phosphoribosylaminoimidazole-Succinocarboxamide Synthetase (EC 6.3.2.6), encoded by cdf:CD630_04890 or cdf:CD630_02190.
- SAICAR ⇌ Fumarate + AICAR in the cytosol. 6-N-(1,2-Dicarboxyethyl)Amp Amp-Lyase (EC 4.3.2.2), encoded by cdf:CD630_13340.
- Adenylosuccinate ⇌ AMP + Fumarate in the cytosol. 6-N-(1,2-dicarboxyethyl)AMP AMP-lyase (EC 4.3.2.2), encoded by cdf:CD630_13340.
- 10-Formyltetrahydrofolate + AICAR ⇌ Tetrahydrofolate + FAICAR in the cytosol. 10-Formyltetrahydrofolate:5'-phosphoribosyl-5-amino-4- (EC 2.1.2.3), encoded by cdf:CD630_08410 or cdf:CD630_02230 or lld:P620_08300.
- 10-Formyltetrahydrofolate + GAR ⇌ N-Formyl-GAR + H+ + Tetrahydrofolate in the cytosol. Phosphoribosylglycinamide Formyltransferase (EC 2.1.2.2), encoded by cdf:CD630_02220.
- H2O + ATP + L-Glutamine + N-Formyl-GAR → ADP + Phosphate + L-Glutamate + H+ + 5'-Phosphoribosylformylglycinamidine in the cytosol. Phosphoribosylformylglycinamidine Synthase (EC 6.3.5.3), encoded by cdf:CD630_02250 or hco:LOKO_01542.
- 5'-Phosphoribosylformylglycinamidine + ATP ⇌ AIR + ADP + Phosphate + H+ in the cytosol. Phosphoribosylformylglycinamidine Cyclo-Ligase (EC 6.3.3.1), encoded by cdf:CD630_02210 or clt:CM240_2724 or erm:EYR00_11420.
- FAICAR → H2O + IMP in the cytosol. IMP 1,2-hydrolase (decyclizing) (EC 2.1.2.3, 3.5.4.10), encoded by cdf:CD630_08410 or cdf:CD630_02230 or lld:P620_08300.
- IMP + H2O + NAD ⇌ XMP + NADH + H+ in the cytosol. IMP dehydrogenase (EC 1.1.1.205), encoded by mka:MK1600 or cdf:CD630_23350 or nir:NSED_00660 or mru:mru_1208 or mfs:MFS40622_0148.
- ATP + NH3 + XMP → PPi + AMP + 3 H+ + GMP in the cytosol. Gmp Synthetase (EC 6.3.4.1, 6.3.5.2), encoded by cdf:CD630_01980.
- GMP + ATP + H+ ⇌ ADP + GDP in the cytosol. Guanylate Kinase (EC 2.7.4.8), encoded by cdf:CD630_25880.
- H2O + GMP ⇌ Phosphate + Guanosine in the cytosol. 5'-AMP nucleotidase (EC 3.1.3.5), encoded by cck:Ccar_23420 or cdf:CD630_25370 or tco:Theco_1499 or caqu:CAQU_08040.
- H2O + Guanosine ⇌ Guanine + beta-D-Ribofuranose in the cytosol. Guanosine ribohydrolase (EC 3.2.2.1), encoded by cdc:CD196_1605.
- Guanine + PRPP → PPi + H+ + GMP in the cytosol. Diphosphate 5-Phospho-Alpha-D-Ribosyltransferase (EC 2.4.2.22, 2.4.2.7, 2.4.2.8), encoded by cdf:CD630_32310 or cdf:CD630_26910 or cdf:CD630_27450 or esg:EsVE80_15250 or cdf:CD630_23300 or syf:Synpcc7942_2454.
- Guanine + deoxyribose-1-phosphate → Deoxyguanosine + Phosphate in the cytosol. Deoxyguanosine:orthophosphate ribosyltransferase (EC 2.4.2.1, 2.4.2.4), encoded by ols:Olsu_1422 or cdc:CD196_1084.
- Guanine + Ribose 1-phosphate → Phosphate + Guanosine in the cytosol. Purine Nucleoside Phosphorylase (EC 2.4.2.1, 2.4.2.15), encoded by ols:Olsu_1422 or cdc:CD196_1084 or cdf:CD630_16600.
- H2O + H+ + Guanine → NH3 + XAN in the cytosol. Guanine Deaminase (EC 3.5.4.3), encoded by cdf:CD630_16630.
- XAN + H2O + NAD ⇌ Urate + NADH + H+ in the cytosol. Xanthine Dehydrogenase (EC 1.1.1.204, 1.17.1.4), encoded by rob:CK5_30690 or azl:AZL_c04690 or mta:Moth_1999 or ssm:Spirs_2729 or sgp:SpiGrapes_1153.
- NADH + O2 + H+ + Urate → 5-Hydroxyisourate + H2O + NAD in the cytosol. Urate,Nadh:Oxygen Oxidoreductase (5-Hydroxyisourate Forming) (EC 1.14.13.113), encoded by kgy:EHF36_08190.
- HYXN + H2O + NAD ⇌ NADH + H+ + XAN in the cytosol. Hypoxanthine:Nad+ Oxidoreductase (EC 1.17.1.4), encoded by rob:CK5_30690 or azl:AZL_c04690 or mta:Moth_1999 or ssm:Spirs_2729 or sgp:SpiGrapes_1153.
- PRPP + XAN → PPi + H+ + XMP in the cytosol. Xmp:Pyrophosphate Phosphoribosyltransferase (EC 2.4.2.22, 2.4.2.8), encoded by cdf:CD630_32310 or cdf:CD630_26910 or esg:EsVE80_15250 or cdf:CD630_23300.
- H2O + ATP + L-Glutamine + XMP → PPi + AMP + L-Glutamate + 3 H+ + GMP in the cytosol. GMP synthase (EC 6.3.5.2), encoded by cdf:CD630_01980.
- H2O + XMP → Phosphate + Xanthosine in the cytosol. Xanthosine 5'-Phosphate Phosphohydrolase (EC 3.1.3.5), encoded by cck:Ccar_23420 or cdf:CD630_25370 or tco:Theco_1499 or caqu:CAQU_08040.
- H2O + Xanthosine ⇌ D-Ribose + XAN in the cytosol. RXN0-363 (EC 3.2.2.1, 3.2.2.8), encoded by cdc:CD196_1605.
- XAN + Ribose 1-phosphate → Xanthosine + Phosphate in the cytosol. Xanthosine:Orthophosphate Ribosyltransferase (EC 2.4.2.-, 2.4.2.1), encoded by ols:Olsu_1422 or cdc:CD196_1084 or cdf:CD630_16600.
- H2O + Inosine ⇌ HYXN + beta-D-Ribofuranose in the cytosol. Inosinase (EC 3.2.2.1, 3.2.2.2), encoded by cdc:CD196_1605.
- H2O + H+ + Adenine ⇌ NH3 + HYXN in the cytosol. Adenine aminohydrolase (EC 3.5.4.2), encoded by cdc:CD196_1740.
- PRPP + HYXN → PPi + H+ + IMP in the cytosol. Hypoxanthine Phosphoribosyltransferase (EC 2.4.2.8), encoded by cdf:CD630_32310 or cdf:CD630_26910.
- H2O + IMP ⇌ Phosphate + Inosine in the cytosol. 5'-AMP nucleotidase (EC 3.1.3.5, 3.1.3.99), encoded by cck:Ccar_23420 or cdf:CD630_25370 or tco:Theco_1499 or caqu:CAQU_08040.
- H2O + H+ + Adenosine ⇌ NH3 + Inosine in the cytosol. Adenosine Deaminase (EC 3.5.4.4), encoded by cdc:CD196_1666.
- GTP + L-Aspartate + IMP → Adenylosuccinate + Phosphate + GDP + 2 H+ in the cytosol. ADENYLOSUCCINATE-SYNTHASE-RXN (EC 6.3.4.4), encoded by cdf:CD630_36550.
- HYXN + Ribose 1-phosphate → Inosine + Phosphate in the cytosol. Inosine:Phosphate Alpha-D-Ribosyltransferase (EC 2.4.2.1, 2.4.2.15), encoded by ols:Olsu_1422 or cdc:CD196_1084 or cdf:CD630_16600.
- HYXN + deoxyribose-1-phosphate → Deoxyinosine + Phosphate in the cytosol. Deoxyinosine:orthophosphate ribosyltransferase (EC 2.4.2.1, 2.4.2.4), encoded by ols:Olsu_1422 or cdc:CD196_1084.
- H2O + H+ + Deoxyadenosine ⇌ NH3 + Deoxyinosine in the cytosol. Deoxyadenosine Aminohydrolase (EC 3.5.4.4), encoded by cdc:CD196_1666.
- H2O + Adenosine ⇌ Adenine + beta-D-Ribofuranose in the cytosol. N-Ribosyladenine Ribohydrolase (EC 3.2.2.1, 3.2.2.7), encoded by cdc:CD196_1605.
- PRPP + Adenine → PPi + AMP + H+ in the cytosol. ADENPRIBOSYLTRAN-RXN (EC 2.4.2.7, 2.4.2.8), encoded by cdf:CD630_32310 or cdf:CD630_26910 or cdf:CD630_27450 or syf:Synpcc7942_2454.
- Phosphate + Adenosine ⇌ Adenine + Ribose 1-phosphate in the cytosol. Purine Nucleoside Phosphorylase (EC 2.4.2.1), encoded by ols:Olsu_1422 or cdc:CD196_1084 or cdf:CD630_16600.
- Adenine + deoxyribose-1-phosphate → Deoxyadenosine + Phosphate in the cytosol. Deoxyadenosine:orthophosphate ribosyltransferase (EC 2.4.2.1), encoded by ols:Olsu_1422 or cdc:CD196_1084.
- ATP + Deoxyadenosine ⇌ ADP + H+ + dAMP in the cytosol. ATP:deoxyadenosine 5'-phosphotransferase (EC 2.7.1.76), no gene assigned.
- dAMP + ATP + H+ ⇌ ADP + dADP in the cytosol. Atp:Damp Phosphotransferase (EC 2.7.4.11, 2.7.4.3), encoded by cdc:CD196_0100.
- dADP + Phosphoenolpyruvate + H+ ⇌ dATP + Pyruvate in the cytosol. dATP:pyruvate 2-O-phosphotransferase (EC 2.7.1.40), encoded by cdc:CD196_3170.
- H2O + dAMP → Phosphate + Deoxyadenosine in the cytosol. 2'-Deoxyadenosine 5'-monophosphate phosphohydrolase (EC 3.1.3.5), encoded by cck:Ccar_23420 or cdf:CD630_25370 or tco:Theco_1499 or caqu:CAQU_08040.
- 2',3'-Cyclic GMP + H2O ⇌ Gp + H+ in the cytosol. 2',3'-Cyclic GMP 3'-nucleotidohydrolase (EC 3.1.4.16), encoded by psor:RSJ16_04585 or cck:Ccar_23420 or psor:RSJ16_04590.
- H2O + Gp → Guanosine + Phosphate in the cytosol. 3'-nucleotidase (GMP) (EC 3.1.3.6), encoded by psor:RSJ16_04585 or cck:Ccar_23420 or psor:RSJ16_04590.
- 2',3'-Cyclic AMP + H2O ⇌ 3'-AMP + H+ in the cytosol. 2',3'-Cyclic AMP 3'-nucleotidohydrolase (EC 3.1.4.16), encoded by psor:RSJ16_04585 or cck:Ccar_23420 or psor:RSJ16_04590.
- H2O + 3'-AMP → Adenosine + Phosphate in the cytosol. 3'-Adenosine monophosphate phosphohydrolase (EC 3.1.3.6), encoded by psor:RSJ16_04585 or cck:Ccar_23420 or psor:RSJ16_04590.
- ADPribose + H2O → AMP + 2 H+ + ribose-5-phosphate in the cytosol. Adp-Ribose Pyrophosphatase (EC 3.6.1.-, 3.6.1.13, 3.6.1.21), encoded by cac:CA_C1854 or cdf:CD630_17650 or cdf:CD630_12200 or mla:Mlab_0185 or erwi:GN242_01520.
- ATP + GTP ⇌ Guanosine 5'-triphosphate,3'-diphosphate + AMP + 2 H+ in the cytosol. Gtp Diphosphokinase (EC 2.7.6.5), encoded by cdf:CD630_03450 or cdf:CD630_27440 or aqt:FN924_06445.
- H2O + Guanosine 5'-triphosphate,3'-diphosphate → Phosphate + H+ + Guanosine 3',5'-bis(diphosphate) in the cytosol. Guanosine-5'-Triphosphate,3'-Diphosphate Pyrophosphatase (EC 3.6.1.11, 3.6.1.40), encoded by tid:Thein_0147 or cdf:CD630_34910.
- Guanosine 3',5'-bis(diphosphate) + H2O → PPi + GDP in the cytosol. Guanosine-3',5'-bis(diphosphate) 3'-pyrophosphohydrolase (EC 3.1.7.2), encoded by cdf:CD630_27440.
- ATP + AMP + H+ ⇌ 2 ADP in the cytosol. Adenylokinase (EC 2.7.4.3), encoded by cdc:CD196_0100.
- XppppX + H2O → XTP + H+ + XMP in the cytosol. P1,P4-Bis(5'-nucleosyl)-tetraphosphate nucleotidohydrolase (EC 3.6.1.17), encoded by tth:TT_C1859.
- XTP + H2O → PPi + 2 H+ + XMP in the cytosol. XTP pyrophosphohydrolase (EC 3.6.1.-, 3.6.1.19, 3.6.1.66), encoded by cst:CLOST_0588 or fat:DVK85_12320 or ntr:B0W44_04475.
- GppppG + H2O → GTP + H+ + GMP in the cytosol. Bis(5'-Nucleosyl)-Tetraphosphatase (Asymmetrical) (EC 3.6.1.17), encoded by tth:TT_C1859.
- H2O + AMP → Phosphate + Adenosine in the cytosol. 5'-Nucleotidase (EC 3.1.3.5), encoded by cck:Ccar_23420 or cdf:CD630_25370 or tco:Theco_1499 or caqu:CAQU_08040.
- ATP + APS → Sulfate + H+ + AppppA in the cytosol. APS:ATP adenylyltransferase (EC 2.7.7.53), encoded by mets:DK389_12320.
- AppppA + H2O ⇌ ATP + AMP + H+ in the cytosol. P1,P4-Bis(5'-Adenosyl)-Tetraphosphate Adenylohydrolase (EC 3.6.1.17, 3.6.1.61), encoded by tth:TT_C1859 or dpd:Deipe_3189.
- ATP + ADP → Phosphate + H+ + AppppA in the cytosol. ADP:ATP adenylyltransferase (EC 2.7.7.53), encoded by mets:DK389_12320.
- PPi + APS → ATP + Sulfate in the cytosol. Sulfate Adenylyltransferase (EC 2.7.7.4), encoded by age:AA314_06455 or siw:GH266_22410 or cace:CACET_c13400 or azz:DEW08_13305 or dvn:HQ394_03370 or ebi:EbC_35320.
- ATP + APS ⇌ ADP + 3-phosphoadenylylsulfate + H+ in the cytosol. Adenylylsulfate Kinase (EC 2.7.1.25), encoded by age:AA314_06455 or siw:GH266_22410 or cace:CACET_c13400 or azz:DEW08_13305 or dvn:HQ394_03370.
- 5-Amino-4-imidazolecarboxyamide + PRPP → AICAR + PPi + H+ in the cytosol. 1-(5'-Phosphoribosyl)-5-Amino-4-Imidazolecarboxamide:Pyrophosphate Phosphoribosyltransferase (EC 2.4.2.7), encoded by cdf:CD630_27450 or syf:Synpcc7942_2454.
- ApppA + H2O → ADP + AMP + H+ in the cytosol. Bis(5'-Adenosyl)-Triphosphatase (EC 3.6.1.29), encoded by kdi:Krodi_0287.
- dITP + H2O → dIMP + PPi + 2 H+ in the cytosol. 2'-Deoxyinosine-5'-triphosphate pyrophosphohydrolase (EC 3.6.1.-, 3.6.1.19), encoded by cst:CLOST_0588 or fat:DVK85_12320 or ntr:B0W44_04475.
- H2O + GTP → PPi + 2 H+ + GMP in the cytosol. GTP diphosphohydrolase (diphosphate-forming) (EC 3.6.1.19, 3.6.1.8), encoded by cst:CLOST_0588 or fat:DVK85_12320 or ntr:B0W44_04475.
- H2O + dGTP → PPi + 2 H+ + dGMP in the cytosol. 2'-Deoxyguanosine 5'-triphosphate diphosphohydrolase (EC 3.6.1.-, 3.6.1.19), encoded by cst:CLOST_0588 or fat:DVK85_12320 or ntr:B0W44_04475.
- dGMP + ATP + H+ ⇌ dGDP + ADP in the cytosol. Dgmp Phosphotransferase (EC 2.7.4.12, 2.7.4.8), encoded by cdf:CD630_25880.
- H2O + dGMP → Phosphate + Deoxyguanosine in the cytosol. 2'-Deoxyguanosine 5'-monophosphate phosphohydrolase (EC 3.1.3.5), encoded by cck:Ccar_23420 or cdf:CD630_25370 or tco:Theco_1499 or caqu:CAQU_08040.
- H2O + ITP → PPi + 2 H+ + IMP in the cytosol. Inosine 5'-triphosphate pyrophosphohydrolase (EC 3.6.1.-, 3.6.1.19, 3.6.1.8), encoded by cst:CLOST_0588 or fat:DVK85_12320 or ntr:B0W44_04475.
- 5'-Phosphoribosyl-4-carboxy-5-aminoimidazole → 5-phosphoribosyl-5-carboxyaminoimidazole + H+ in the cytosol. 5-carboxyamino-1-(5-phospho-D-ribosyl)imidazole carboxymutase (EC 5.4.99.18), encoded by apr:Apre_1105 or cdf:CD630_02180.
- Allantoate + H2O + 2 H+ ⇌ Ureidoglycine + CO2 + NH3 in the cytosol. Allantoate deiminase (EC 3.5.3.9), encoded by cdc:CD196_1897.
- H2O + L-Glutamine + PRPP → PPi + L-Glutamate + H+ + 5-Phosphoribosylamine in the cytosol. Glutamine Ribosylpyrophosphate 5-Phosphate Amidotransferase (EC 2.4.2.14), encoded by cdf:CD630_02200.
- 5-Phosphoribosylamine + ATP + Glycine → GAR + ADP + Phosphate + H+ in the cytosol. Phosphoribosylglycinamide Synthetase (EC 6.3.4.13), encoded by cdf:CD630_02240.

Genes: lacs:H4075_07010, saf:SULAZ_1426, dvl:Dvul_0060, aaxa:NCTC10138_00241, cdf:CD630_21150, play:DNR44_009970, ssg:Selsp_1416, cia:BEN51_12455, rob:CK5_30690, azl:AZL_c04690, mta:Moth_1999, ssm:Spirs_2729, sgp:SpiGrapes_1153, mka:MK1600, cdf:CD630_23350, nir:NSED_00660, mru:mru_1208, mfs:MFS40622_0148, cdf:CD630_08410, cdf:CD630_02230, lld:P620_08300, cdf:CD630_25880, cdf:CD630_04890, cdf:CD630_02190, psor:RSJ16_04585, cck:Ccar_23420, psor:RSJ16_04590, cdc:CD196_1740, cac:CA_C1854, cdf:CD630_17650, cdf:CD630_12200, mla:Mlab_0185, erwi:GN242_01520, cdf:CD630_02210, clt:CM240_2724, erm:EYR00_11420, cdf:CD630_32310, cdf:CD630_26910, cdf:CD630_27450, syf:Synpcc7942_2454, esg:EsVE80_15250, cdf:CD630_23300, cdf:CD630_03450, cdf:CD630_27440, aqt:FN924_06445, cdc:CD196_3170, ols:Olsu_1422, cdc:CD196_1084, cdf:CD630_16600, cdf:CD630_01980, cdc:CD196_1666, cdc:CD196_0100, tth:TT_C1859, dpd:Deipe_3189, cdf:CD630_25370, tco:Theco_1499, caqu:CAQU_08040, tid:Thein_0147, cdf:CD630_34910, cdf:CD630_02240, cdf:CD630_02220, mets:DK389_12320, kgy:EHF36_08190, age:AA314_06455, siw:GH266_22410, cace:CACET_c13400, azz:DEW08_13305, dvn:HQ394_03370, ebi:EbC_35320, kdi:Krodi_0287, cdc:CD196_1605, cst:CLOST_0588, fat:DVK85_12320, ntr:B0W44_04475, cdf:CD630_16630, cdf:CD630_02250, hco:LOKO_01542, apr:Apre_1105, cdf:CD630_02180, cdc:CD196_1897, cdf:CD630_36550, cdf:CD630_13340, cdf:CD630_02200